One subsystem of Path2Models BMID000000140766, a genome-scale metabolic model of Desulfovibrio desulfuricans (strain G20): 18 reactions and 12 genes.
The model assigns no subsystems; reactions are grouped by the KEGG pathway of their KEGG reaction, so a group may be only a fragment of its pathway. Arrows are two-way because the pipeline did not curate directions.

1. R07765, EC 1.3.1.93
   H(+) + NADH(2-) + (2E)-Octadecenoyl-[acp] <-> Octadecanoyl-[acyl-carrier protein] + NAD(+)  (intracellular)
   Genes: Dde_1006
   KEGG R07765

2. R07764, EC 4.2.1.134
   H2O + (2E)-Octadecenoyl-[acp] <-> 3-Hydroxyoctadecanoyl-[acp]  (intracellular)
   Genes: Dde_1373 or Dde_2657
   KEGG R07764

3. R07763, EC 1.1.1.100
   H(+) + 3-Oxostearoyl-[acp] + NADPH <-> 3-Hydroxyoctadecanoyl-[acp] + NADP(+)  (intracellular)
   Genes: Dde_2429 or Dde_2658
   KEGG R07763

4. R07759, EC 1.1.1.-, 1.1.1.211, 1.1.1.330
   H(+) + 3-oxooctadecanoyl-CoA(4-) + NADPH <-> 3-hydroxyoctadecanoyl-CoA(4-) + NADP(+)  (intracellular)
   Genes: Dde_2429 or Dde_2658
   KEGG R07759

5. R07762, EC 2.3.1.179, 2.3.1.199, 2.3.1.41
   CO(2) + 3-Oxostearoyl-[acp] + holo-[acyl-carrier protein] <-> carboxyacetyl-[acyl-carrier protein] + palmitoyl-[acyl-carrier protein]  (intracellular)
   Genes: Dde_2431 or Dde_2660
   KEGG R07762

6. R08273, EC 3.1.2.-
   H2O + (13Z,16Z)-Docosadi-13,16-enoyl-CoA <-> 2 H(+) + CoA + 13,16-Docosadienoic acid  (intracellular)
   Genes: Dde_0336
   KEGG R08273

7. Oleoyl-CoA hydrolase, EC 3.1.2.-, 3.1.2.2, 3.1.2.20
   H2O + oleoyl-CoA(4-) <-> H(+) + CoA + oleate  (intracellular)
   Genes: Dde_0413 or Dde_2141
   KEGG R08176

8. Stearoyl-CoA hydrolase, EC 3.1.2.2, 3.1.2.20
   H2O + stearoyl-CoA(4-) <-> H(+) + CoA + stearate  (intracellular)
   Genes: Dde_0413 or Dde_2141
   KEGG R08174

9. Palmitoyl-CoA hydrolase, EC 3.1.2.2, 3.1.2.22
   H2O + palmitoyl-CoA <-> H(+) + palmitate + CoA  (intracellular)
   Genes: Dde_0413 or Dde_2141 or Dde_0193 or Dde_1725
   KEGG R01274

10. R08188, EC 3.1.2.-
   H(+) + CoA + nervonate <-> (Z)-15-tetracosenoyl-CoA + H2O  (intracellular)
   Genes: Dde_0336
   KEGG R08188

11. R08187, EC 3.1.2.-
   H(+) + erucate + CoA <-> (13Z)-docos-13-enoyl-CoA + H2O  (intracellular)
   Genes: Dde_0336
   KEGG R08187

12. R08186, EC 3.1.2.-
   H(+) + CoA + gondoate <-> (11Z)-eicos-11-enoyl-CoA + H2O  (intracellular)
   Genes: Dde_0336
   KEGG R08186

13. R08185, EC 3.1.2.-
   H(+) + CoA + lignocerate <-> tetracosanoyl-CoA + H2O  (intracellular)
   Genes: Dde_0336
   KEGG R08185

14. R08184, EC 3.1.2.-
   H(+) + CoA + behenate <-> behenoyl-CoA + H2O  (intracellular)
   Genes: Dde_0336
   KEGG R08184

15. R08191, EC 3.1.2.-
   H2O + (7Z,10Z,13Z,16Z)-Docosatetraenoyl-CoA <-> 2 H(+) + CoA + adrenic acid  (intracellular)
   Genes: Dde_0336
   KEGG R08191

16. R08190, EC 3.1.2.-
   H2O + (11Z,14Z)-icosa-11,14-dienoyl-CoA <-> H(+) + eicosadienoate + CoA  (intracellular)
   Genes: Dde_0336
   KEGG R08190

17. R08189, EC 3.1.2.-
   H2O + (7Z,10Z,13Z,16Z,19Z)-Docosapentaenoyl-CoA <-> 2 H(+) + CoA + all-cis-7,10,13,16,19-docosapentaenoate  (intracellular)
   Genes: Dde_0336
   KEGG R08189

18. R08192, EC 3.1.2.-
   H2O + eicosatrienoyl-CoA <-> H(+) + CoA + eicosatrienoate  (intracellular)
   Genes: Dde_0336
   KEGG R08192

Subsystem: Biosynthesis of unsaturated fatty acids